Lactobacillus rhamnosus strain 893_LRHA (Tjmoutinho/Lactobacillus): Glyoxylate and dicarboxylate metabolism
Organism: Lacticaseibacillus rhamnosus
8 reactions and 11 genes.
The model file names no subsystems; reactions are grouped by the subsystem or pathway that their identifiers have in BiGG, VMH, KEGG or MetaCyc, so a group may be only a fragment of its pathway.

reaction | equation | compartment | EC | gene rule | PMID
(R)-Glycerate:NAD+ oxidoreductase | NAD + Glycerate <=> NADH + H+ + Tartronate semialdehyde | cytosol | 1.1.1.60 | 47715__SBML_DOTqSBML_DOT__peg_._2549 or 47715__SBML_DOTqSBML_DOT__peg_._2549 | -
(R)-Glycerate:NADP+ oxidoreductase | NADP + Glycerate <=> NADPH + H+ + Tartronate semialdehyde | cytosol | 1.1.1.60 | 47715__SBML_DOTqSBML_DOT__peg_._2549 or 47715__SBML_DOTqSBML_DOT__peg_._2549 | -
glycine synthase | NAD + Glycine + Tetrahydrofolate <=> NADH + CO2 + NH3 + 5-10-Methylenetetrahydrofolate | cytosol | 1.4.4.2, 1.8.1.4, 2.1.2.10 | 47715__SBML_DOTqSBML_DOT__peg_._1254 | -
4-hydroxy-2-oxoglutarate glyoxylate-lyase (pyruvate-forming) | 4-Hydroxy-2-oxoglutarate <=> Pyruvate + Glyoxalate | cytosol | 4.1.3.16, 4.1.3.42 | ((47715__SBML_DOTqSBML_DOT__peg_._1479 or 47715__SBML_DOTqSBML_DOT__peg_._1487 or 47715__SBML_DOTqSBML_DOT__peg_._804 or 47715__SBML_DOTqSBML_DOT__peg_._844 or 47715__SBML_DOTqSBML_DOT__peg_._845) and (47715__SBML_DOTqSBML_DOT__peg_._1487 or 47715__SBML_DOTqSBML_DOT__peg_._804 or 47715__SBML_DOTqSBML_DOT__peg_._844)) or (47715__SBML_DOTqSBML_DOT__peg_._1487 or 47715__SBML_DOTqSBML_DOT__peg_._804 or 47715__SBML_DOTqSBML_DOT__peg_._844) | -
Glycolate:NADP+ oxidoreductase | NADP + Glycolate <=> NADPH + Glyoxalate + H+ | cytosol | 1.1.1.26, 1.1.1.79 | 47715__SBML_DOTqSBML_DOT__peg_._2272 and 47715__SBML_DOTqSBML_DOT__peg_._2272 | -
Glycolate:NAD+ oxidoreductase | NAD + Glycolate <=> NADH + Glyoxalate + H+ | cytosol | 1.1.1.26, 1.1.1.29, 1.1.99.14 | (47715__SBML_DOTqSBML_DOT__peg_._2272 and 47715__SBML_DOTqSBML_DOT__peg_._2272) or 47715__SBML_DOTqSBML_DOT__peg_._2272 | -
2-Phosphoglycolate phosphohydrolase | H2O + 2-Phosphoglycolate => Phosphate + Glycolate | cytosol | 3.1.3.18 | 47715__SBML_DOTqSBML_DOT__peg_._989 | -
hydroxypyruvate carboxy-lyase (glycolaldehyde-forming) | H+ + Hydroxypyruvate <=> CO2 + Glycolaldehyde | cytosol | 4.1.1.40 | 47715__SBML_DOTqSBML_DOT__peg_._1841 or 47715__SBML_DOTqSBML_DOT__peg_._1842 | -